1841868.3 (emmamglass/ProbioticsAndWomensHealth): Glycerolipid metabolism
Organism: Provencibacterium massiliense
8 reactions and 13 genes.
The model file names no subsystems; reactions are grouped by the subsystem or pathway that their identifiers have in BiGG, VMH, KEGG or MetaCyc, so a group may be only a fragment of its pathway.
The model names genes by KEGG entries, such as are:AL755_03805. These are probably homologs, not this organism's own genes.

- 2,3-Di-O-acyl-1-O-(6-O-alpha-D-galactosyl-beta-D-galactosyl)-D- glycerol + H2O ⇌ MGDG + alpha-D-Galactose in the cytosol. Digalactosyl-diacylglycerol galactohydrolase (EC 3.2.1.22), encoded by are:AL755_03805 or cap:CLDAP_23070 or ciu:G4D55_14605 or pchi:PC41400_18090.
- Glyceride + H2O ⇌ Carboxylic acid + H+ + Glycerol in the cytosol. Monoacylglycerol Acylhydrolase (EC 3.1.1.23, 3.1.1.79), encoded by rhs:A3Q41_01757.
- ATP + Glycerol ⇌ ADP + H+ + Glycerol-3-phosphate in the cytosol. ATP:glycerol 3-phosphotransferase (EC 2.7.1.30), encoded by cbe:Cbei_4509 or capr:EQM14_06695.
- Triglyceride + CoA ⇌ Acyl-CoA + 1,2-Diacyl-sn-glycerol in the cytosol. Acyl-Coa:1,2-Diacyl-Sn-Glycerol O-Acyltransferase (EC 2.3.1.20), encoded by kphy:AOZ06_42740.
- UDP-glucose + 1,2-Diacyl-sn-glycerol ⇌ Glcbeta1->3acyl2Gro + UDP in the cytosol. UDPglucose:1,2-diacylglycerol 3-D-glucosyltransferase (EC 2.4.1.157, 2.4.1.336), encoded by tnr:Thena_0183.
- ATP + 1,2-Diacyl-sn-glycerol ⇌ ADP + H+ + 1,2-diacyl-sn-glycerol 3-phosphate in the cytosol. ATP:1,2-diacylglycerol 3-phosphotransferase (EC 2.7.1.107), encoded by ccel:CCDG5_1690 or apr:Apre_0330.
- Diglucosyl-diacylglycerol + Phosphatidylglycerol ⇌ Glycerophosphoglycoglycerolipid + 1,2-Diacyl-sn-glycerol in the cytosol. Phosphatidylglycerol:Membrane-Derived-Oligosaccharide-D-Glucose Glycerophosphotransferase (EC 2.7.8.20), encoded by orn:DV701_17895.
- H2O + NAD + D-Glyceraldehyde → NADH + 2 H+ + Glycerate in the cytosol. D-Glyceraldehyde:Nad+ Oxidoreductase (EC 1.2.1.3), encoded by cazo:G3A45_08030.